8-amino-7-oxononanoate biosynthesis IV in an organism or community that the file does not name
Subsystem of GCA_900200035.1 (dienerlab/2026_strain_course), a genome-scale metabolic model of an organism or community that the file does not name. It holds 59 reactions and 9 genes.

- H+ + L-Alanine + Pimeloyl-CoA -> CO2 + CoA + 8-Amino-7-oxononanoate in the cytosol. 6-Carboxyhexanoyl-CoA:L-alanine C-carboxyhexanoyltransferase (decarboxylating) (EC 2.3.1.47), encoded by FZTC01000015_1_730 or FZTC01000053_1_52. KEGG R03210; MetaNetX MNXR95854.
- H+ + NADH + (2E)-Dodecenoyl-[acp] -> NAD + Dodecanoyl-ACP in the cytosol. Dodecanoyl-[acyl-carrier protein]:malonyl-CoA C-acyltransferase(decarboxylating, oxoacyl- and enoyl-reducing) (EC 1.3.1.9), encoded by FZTC01000017_1_367 or FZTC01000020_1_99 or FZTC01000034_1_26. KEGG R04724; MetaNetX MNXR109080.
- (R)-3-Hydroxybutanoyl-[acyl-carrier protein] -> H2O + But-2-enoyl-[acyl-carrier protein] in the cytosol. (3R)-3-Hydroxybutanoyl-[acyl-carrier-protein] hydro-lyase (EC 4.2.1.59), encoded by FZTC01000014_1_346 or FZTC01000015_1_914. KEGG R04428; MetaNetX MNXR94886.
- H+ + NADH + But-2-enoyl-[acyl-carrier protein] -> NAD + Butyryl-ACP in the cytosol. Butyryl-[acyl-carrier protein]:malonyl-CoA C-acyltransferase(decarboxylating, oxoacyl- and enoyl-reducing) (EC 1.3.1.9), encoded by FZTC01000017_1_367 or FZTC01000020_1_99 or FZTC01000034_1_26. KEGG R04429; MetaNetX MNXR108883.
- (R)-3-Hydroxyacyl-[acyl-carrier protein] <-> H2O + But-2-enoyl-[acyl-carrier protein] in the cytosol. 3-hydroxyacyl-[acyl-carrier-protein] dehydratase (n-C4:0) (EC 4.2.1.59), encoded by FZTC01000014_1_346 or FZTC01000015_1_914.
- D-3-Hydroxyhexanoyl-[acp] <-> H2O + (2E)-Hexenoyl-[acp] in the cytosol. (3R)-3-Hydroxybutanoyl-[acyl-carrier-protein] hydro-lyase (EC 4.2.1.59), encoded by FZTC01000014_1_346 or FZTC01000015_1_914 or FZTC01000020_1_99 or FZTC01000034_1_26. KEGG R04954; MetaNetX MNXR94887.
- H+ + NADH + (2E)-Hexenoyl-[acp] -> NAD + Hexanoyl-ACP in the cytosol. Hexanoyl-[acyl-carrier protein]:malonyl-CoA C-acyltransferase(decarboxylating, oxoacyl- and enoyl-reducing) (EC 1.3.1.9), encoded by FZTC01000017_1_367 or FZTC01000020_1_99 or FZTC01000034_1_26. KEGG R04955; MetaNetX MNXR109246.
- R-3-hydroxypalmitoyl-acyl-carrierprotein- <-> H2O + (2E)-Hexadecenoyl-[acp] in the cytosol. (3R)-3-Hydroxypalmitoyl-[acyl-carrier-protein] hydro-lyase (EC 4.2.1.59), encoded by FZTC01000014_1_346 or FZTC01000015_1_914 or FZTC01000020_1_99 or FZTC01000034_1_26. KEGG R04544; MetaNetX MNXR94881.
- H+ + NADH + (2E)-Hexadecenoyl-[acp] -> NAD + hexadecanoyl-acp in the cytosol. Hexadecanoyl-[acyl-carrier protein]:malonyl-CoA C-acyltransferase(decarboxylating, oxoacyl- and enoyl-reducing) (EC 1.3.1.9), encoded by FZTC01000017_1_367 or FZTC01000020_1_99 or FZTC01000034_1_26. KEGG R04969; MetaNetX MNXR109258.
- H+ + NADH + (2E)-Hexadecenoyl-[acp] -> NAD + Palmitoyl-ACP in the cytosol. trans hexadecenoyl-[acp] reductase (EC 1.3.1.9), encoded by FZTC01000017_1_367.
- (R)-3-Hydroxyoctanoyl-[acyl-carrier protein] -> H2O + (2E)-Octenoyl-[acp] in the cytosol. (3R)-3-Hydroxybutanoyl-[acyl-carrier-protein] hydro-lyase (EC 4.2.1.59), encoded by FZTC01000014_1_346 or FZTC01000015_1_914 or FZTC01000020_1_99 or FZTC01000034_1_26. KEGG R04537; MetaNetX MNXR94888.
- H+ + NADH + (2E)-Octenoyl-[acp] -> NAD + Octanoyl-ACP in the cytosol. Octanoyl-[acyl-carrier protein]:malonyl-CoA C-acyltransferase(decarboxylating, oxoacyl- and enoyl-reducing) (EC 1.3.1.9), encoded by FZTC01000017_1_367 or FZTC01000020_1_99 or FZTC01000034_1_26. KEGG R04958; MetaNetX MNXR109249.
- HMA <-> H2O + (2E)-Tetradecenoyl-[acp] in the cytosol. (3R)-3-Hydroxypalmitoyl-[acyl-carrier-protein] hydro-lyase (EC 4.2.1.59), encoded by FZTC01000014_1_346 or FZTC01000015_1_914 or FZTC01000020_1_99 or FZTC01000034_1_26. KEGG R04568; MetaNetX MNXR94879.
- H+ + NADH + (2E)-Tetradecenoyl-[acp] -> NAD + Myristoyl-ACP in the cytosol. Tetradecanoyl-[acyl-carrier protein]:malonyl-CoA C-acyltransferase(decarboxylating, oxoacyl- and enoyl-reducing) (EC 1.3.1.9), encoded by FZTC01000017_1_367 or FZTC01000020_1_99 or FZTC01000034_1_26. KEGG R04966; MetaNetX MNXR109255.
- NADP + R-3-hydroxypalmitoyl-acyl-carrierprotein- <-> H+ + NADPH + 3-oxohexadecanoyl-acp in the cytosol. (3R)-3-Hydroxypalmitoyl-[acyl-carrier-protein]:NADP+ oxidoreductase (EC 1.1.1.100), encoded by FZTC01000017_1_190 or FZTC01000020_1_99 or FZTC01000034_1_26 or FZTC01000034_1_28. KEGG R04543; MetaNetX MNXR94946.
- NADP + D-3-Hydroxyhexanoyl-[acp] <-> H+ + NADPH + 3-Oxohexanoyl-[acp] in the cytosol. (3R)-3-Hydroxyhexanoyl-[acyl-carrier-protein]:NADP+ oxidoreductase (EC 1.1.1.100), encoded by FZTC01000017_1_190 or FZTC01000020_1_99 or FZTC01000034_1_26 or FZTC01000034_1_28. KEGG R04953; MetaNetX MNXR94952.
- H+ + NADPH + 3-oxodecanoyl-acp -> NADP + (R)-3-Hydroxydecanoyl-[acyl-carrier protein] in the cytosol. (3R)-3-Hydroxydecanoyl-[acyl-carrier-protein]:NADP+ oxidoreductase (EC 1.1.1.100), encoded by FZTC01000017_1_190 or FZTC01000020_1_99 or FZTC01000034_1_26 or FZTC01000034_1_28. KEGG R04534; MetaNetX MNXR94941.
- (R)-3-Hydroxydecanoyl-[acyl-carrier protein] <-> H2O + (2E)-Decenoyl-[acp] in the cytosol. (3R)-3-Hydroxybutanoyl-[acyl-carrier-protein] hydro-lyase (EC 4.2.1.59), encoded by FZTC01000014_1_346 or FZTC01000015_1_914 or FZTC01000020_1_99 or FZTC01000034_1_26. KEGG R04535; MetaNetX MNXR94876.
- H+ + NADH + (2E)-Decenoyl-[acp] -> NAD + Decanoyl-ACP in the cytosol. Decanoyl-[acyl-carrier protein]:malonyl-CoA C-acyltransferase(decarboxylating, oxoacyl- and enoyl-reducing) (EC 1.3.1.9), encoded by FZTC01000017_1_367 or FZTC01000020_1_99 or FZTC01000034_1_26. KEGG R04961; MetaNetX MNXR109252.
- NADP + (R)-3-Hydroxybutanoyl-[acyl-carrier protein] <-> H+ + NADPH + Acetoacetyl-ACP in the cytosol. (3R)-3-Hydroxybutanoyl-[acyl-carrier protein]:NADP+ oxidoreductase (EC 1.1.1.100), encoded by FZTC01000017_1_190 or FZTC01000020_1_99 or FZTC01000034_1_26 or FZTC01000034_1_28. KEGG R04533; MetaNetX MNXR94951.
- NADP + D-3-Hydroxydodecanoyl-[acp] <-> H+ + NADPH + 3-oxododecanoyl-acp in the cytosol. (3R)-3-Hydroxydodecanoyl-[acyl-carrier-protein]:NADP+ oxidoreductase (EC 1.1.1.100), encoded by FZTC01000017_1_190 or FZTC01000020_1_99 or FZTC01000034_1_26 or FZTC01000034_1_28. KEGG R04964; MetaNetX MNXR94942.
- NADP + (R)-3-Hydroxyoctanoyl-[acyl-carrier protein] <-> H+ + NADPH + 3-oxooctanoyl-acp in the cytosol. (3R)-3-Hydroxyoctanoyl-[acyl-carrier-protein]:NADP+ oxidoreductase (EC 1.1.1.100), encoded by FZTC01000017_1_190 or FZTC01000020_1_99 or FZTC01000034_1_26 or FZTC01000034_1_28. KEGG R04536; MetaNetX MNXR94953.
- NADP + HMA <-> H+ + NADPH + 3-oxotetradecanoyl-acp in the cytosol. (3R)-3-Hydroxytetradecanoyl-[acyl-carrier-protein]:NADP+ oxidoreductase (EC 1.1.1.100), encoded by FZTC01000017_1_190 or FZTC01000020_1_99 or FZTC01000034_1_26 or FZTC01000034_1_28. KEGG R04566; MetaNetX MNXR94944.
- H+ + NADPH + 4-methyl-3-oxo-hexanoyl-ACP <-> NADP + 4-methyl-3-hydroxy-hexanoyl-ACP in the cytosol. 4-methyl-3-oxo-hexanoyl-ACP:NADP+ oxidoreductase (EC 1.1.1.100), encoded by FZTC01000017_1_190 or FZTC01000034_1_28.
- H+ + NADPH + 6-methyl-3-oxo-octanoyl-ACP <-> NADP + 6-methyl-3-hydroxy-octanoyl-ACP in the cytosol. 6-methyl-3-oxo-octanoyl-ACP:NADP+ oxidoreductase (EC 1.1.1.100), encoded by FZTC01000017_1_190 or FZTC01000034_1_28.
- H+ + NADPH + 8-methyl-3-oxo-decanoyl-ACP <-> NADP + 8-methyl-3-hydroxy-decanoyl-ACP in the cytosol. 8-methyl-3-oxo-decanoyl-ACP:NADP+ oxidoreductase (EC 1.1.1.100), encoded by FZTC01000017_1_190 or FZTC01000034_1_28.
- H+ + NADPH + 10-methyl-3-oxo-dodecanoyl-ACP <-> NADP + 10-methyl-3-hydroxy-dodecanoyl-ACP in the cytosol. 10-methyl-3-oxo-dodecanoyl-ACP:NADP+ oxidoreductase (EC 1.1.1.100), encoded by FZTC01000017_1_190 or FZTC01000034_1_28.
- H+ + NADPH + 12-methyl-3-oxo-tetra-decanoyl-ACP <-> NADP + 12-methyl-3-hydroxy-tetra-decanoyl-ACP in the cytosol. 12-methyl-3-oxo-tetra-decanoyl-ACP:NADP+ oxidoreductase (EC 1.1.1.100), encoded by FZTC01000017_1_190 or FZTC01000034_1_28.
- H+ + NADPH + 14-methyl-3-oxo-hexa-decanoyl-ACP <-> NADP + 14-methyl-3-hydroxy-hexa-decanoyl-ACP in the cytosol. 14-methyl-3-oxo-hexa-decanoyl-ACP:NADP+ oxidoreductase (EC 1.1.1.100), encoded by FZTC01000017_1_190 or FZTC01000034_1_28.
- H+ + NADPH + 5-methyl-3-oxo-hexanoyl-ACP <-> NADP + 5-methyl-3-hydroxy-hexanoyl-ACP in the cytosol. 5-methyl-3-oxo-hexanoyl-ACP:NADP+ oxidoreductase (EC 1.1.1.100), encoded by FZTC01000017_1_190 or FZTC01000034_1_28.
- H+ + NADPH + 7-methyl-3-oxo-octanoyl-ACP <-> NADP + 7-methyl-3-hydroxy-octanoyl-ACP in the cytosol. 7-methyl-3-oxo-octanoyl-ACP:NADP+ oxidoreductase (EC 1.1.1.100), encoded by FZTC01000017_1_190 or FZTC01000034_1_28.
- H+ + NADPH + 9-methyl-3-oxo-decanoyl-ACP <-> NADP + 9-methyl-3-hydroxy-decanoyl-ACP in the cytosol. 9-methyl-3-oxo-decanoyl-ACP:NADP+ oxidoreductase (EC 1.1.1.100), encoded by FZTC01000017_1_190 or FZTC01000034_1_28.
- H+ + NADPH + 11-methyl-3-oxo-dodecanoyl-ACP <-> NADP + 11-methyl-3-hydroxy-dodecanoyl-ACP in the cytosol. 11-methyl-3-oxo-dodecanoyl-ACP:NADP+ oxidoreductase (EC 1.1.1.100), encoded by FZTC01000017_1_190 or FZTC01000034_1_28.
- H+ + NADPH + 13-methyl-3-oxo-tetra-decanoyl-ACP <-> NADP + 13-methyl-3-hydroxy-tetra-decanoyl-ACP in the cytosol. 13-methyl-3-oxo-tetra-decanoyl-ACP:NADP+ oxidoreductase (EC 1.1.1.100), encoded by FZTC01000017_1_190 or FZTC01000034_1_28.
- H+ + NADPH + 15-methyl-3-oxo-hexa-decanoyl-ACP <-> NADP + 15-methyl-3-hydroxy-hexa-decanoyl-ACP in the cytosol. 15-methyl-3-oxo-hexa-decanoyl-ACP:NADP+ oxidoreductase (EC 1.1.1.100), encoded by FZTC01000017_1_190 or FZTC01000034_1_28.
- H+ + NADPH + 4-methyl-3-oxo-pentanoyl-ACP <-> NADP + 4-methyl-3-hydroxy-pentanoyl-ACP in the cytosol. 4-methyl-3-oxo-pentanoyl-ACP:NADP+ oxidoreductase (EC 1.1.1.100), encoded by FZTC01000017_1_190 or FZTC01000034_1_28.
- H+ + NADPH + 6-methyl-3-oxo-heptanoyl-ACP <-> NADP + 6-methyl-3-hydroxy-heptanoyl-ACP in the cytosol. 6-methyl-3-oxo-heptanoyl-ACP:NADP+ oxidoreductase (EC 1.1.1.100), encoded by FZTC01000017_1_190 or FZTC01000034_1_28.
- H+ + NADPH + 8-methyl-3-oxo-nonanoyl-ACP <-> NADP + 8-methyl-3-hydroxy-nonanoyl-ACP in the cytosol. 8-methyl-3-oxo-nonanoyl-ACP:NADP+ oxidoreductase (EC 1.1.1.100), encoded by FZTC01000017_1_190 or FZTC01000034_1_28.
- H+ + NADPH + 10-methyl-3-oxo-undecanoyl-ACP <-> NADP + 10-methyl-3-hydroxy-undecanoyl-ACP in the cytosol. 10-methyl-3-oxo-undecanoyl-ACP:NADP+ oxidoreductase (EC 1.1.1.100), encoded by FZTC01000017_1_190 or FZTC01000034_1_28.
- H+ + NADPH + 12-methyl-3-oxo-tridecanoyl-ACP <-> NADP + 12-methyl-3-hydroxy-tridecanoyl-ACP in the cytosol. 12-methyl-3-oxo-tridecanoyl-ACP:NADP+ oxidoreductase (EC 1.1.1.100), encoded by FZTC01000017_1_190 or FZTC01000034_1_28.
- H+ + NADPH + 14-methyl-3-oxo-pentadecanoyl-ACP <-> NADP + 14-methyl-3-hydroxy-pentadecanoyl-ACP in the cytosol. 14-methyl-3-oxo-pentadecanoyl-ACP:NADP+ oxidoreductase (EC 1.1.1.100), encoded by FZTC01000017_1_190 or FZTC01000034_1_28.
- H+ + NADPH + 3-Oxooctodecanoyl-ACP <-> NADP + 3-Hydroxyoctodecanoyl-ACP in the cytosol. 3-Hydroxyoctodecanoyl-ACP:NADP+ oxidoreductase (EC 1.1.1.100), encoded by FZTC01000017_1_190 or FZTC01000034_1_28.
- H+ + NADH + trans-2,3-Dehydroacyl-[acyl-carrier protein] -> NAD + Acyl-[acyl-carrier protein] in the cytosol. acyl-[acyl-carrier-protein]:NAD+ oxidoreductase (EC 1.3.1.9), encoded by FZTC01000017_1_367. KEGG R01403; MetaNetX MNXR106970.
- R-3-hydroxypalmitoyl-acyl-carrierprotein- <-> H2O + 2-Hexadecenoyl-[acyl-carrier protein] in the cytosol. (3R)-3-Hydroxypalmitoyl-[acyl-carrier protein] hydro-lyase (EC 4.2.1.59), encoded by FZTC01000014_1_346 or FZTC01000015_1_914.
- H+ + NADH + (2E)-Octadecenoyl-[acp] -> NAD + Stearoyl-[acyl-carrier protein] in the cytosol. rxn07579 (EC 1.3.1.9), encoded by FZTC01000017_1_367. KEGG R07765; MetaNetX MNXR111353.
- H+ + NADPH + 3-oxo-cis-dodec-5-enoyl-[acyl-carrier protein] <-> NADP + (R)-3-hydroxy-cis-dodec-5-enoyl-[acyl-carrier protein] in the cytosol. 3-oxoacyl-[acyl-carrier-protein] reductase (n-C12:1) (EC 1.1.1.100), encoded by FZTC01000017_1_190 or FZTC01000034_1_28.
- (R)-3-hydroxy-cis-dodec-5-enoyl-[acyl-carrier protein] -> H2O + trans-3-cis-5-dodecenoyl-[acyl-carrier protein] in the cytosol. 3-hydroxyacyl-[acyl-carrier-protein] dehydratase (n-C12:1) (EC 4.2.1.59), encoded by FZTC01000014_1_346 or FZTC01000015_1_914.
- H+ + NADH + trans-3-cis-5-dodecenoyl-[acyl-carrier protein] <-> NAD + cis-dodec-5-enoyl-[acyl-carrier protein] in the cytosol. enoyl-[acyl-carrier-protein] reductase (NADH) (n-C12:1) (EC 1.3.1.9), encoded by FZTC01000017_1_367.
- H+ + NADPH + 3-oxo-cis-myristol-7-eoyl-[acyl-carrier protein] <-> NADP + (R)-3-hydroxy-cis-myristol-7-eoyl-[acyl-carrier protein] in the cytosol. 3-oxoacyl-[acyl-carrier-protein] reductase (n-C14:1) (EC 1.1.1.100), encoded by FZTC01000017_1_190 or FZTC01000034_1_28.
- (R)-3-hydroxy-cis-myristol-7-eoyl-[acyl-carrier protein] -> H2O + trans-3-cis-7-myristoleoyl-[acyl-carrier protein] in the cytosol. 3-hydroxyacyl-[acyl-carrier-protein] dehydratase (n-C14:1) (EC 4.2.1.59), encoded by FZTC01000014_1_346 or FZTC01000015_1_914.
- H+ + NADH + trans-3-cis-7-myristoleoyl-[acyl-carrier protein] <-> NAD + Tetradecenoyl-ACP in the cytosol. enoyl-[acyl-carrier-protein] reductase (NADH) (n-C14:1) (EC 1.3.1.9), encoded by FZTC01000017_1_367.
- H+ + NADPH + 3-oxo-cis-palm-9-eoyl-[acyl-carrier protein] <-> NADP + (R)-3-hydroxy-cis-palm-9-eoyl-[acyl-carrier protein] in the cytosol. 3-oxoacyl-[acyl-carrier-protein] reductase (n-C16:1) (EC 1.1.1.100), encoded by FZTC01000017_1_190 or FZTC01000034_1_28.
- (R)-3-hydroxy-cis-palm-9-eoyl-[acyl-carrier protein] -> H2O + trans-3-cis-9-palmitoleoyl-[acyl-carrier protein] in the cytosol. 3-hydroxyacyl-[acyl-carrier-protein] dehydratase (n-C16:1) (EC 4.2.1.59), encoded by FZTC01000014_1_346 or FZTC01000015_1_914.
- H+ + NADH + trans-3-cis-9-palmitoleoyl-[acyl-carrier protein] <-> NAD + Hexadecenoyl-ACP in the cytosol. enoyl-[acyl-carrier-protein] reductase (NADH) (n-C16:1) (EC 1.3.1.9), encoded by FZTC01000017_1_367.
- H+ + NADPH + 3-Oxooctadecanoyl-[acyl-carrier protein] <-> NADP + R-3-Hydroxyoctadecanoyl-acyl-carrierprotein- in the cytosol. 3-oxoacyl-[acyl-carrier-protein] reductase (n-C18:0) (EC 1.1.1.100), encoded by FZTC01000017_1_190 or FZTC01000034_1_28.
- R-3-Hydroxyoctadecanoyl-acyl-carrierprotein- -> H2O + trans-octadec-2-enoyl-[acyl-carrier protein] in the cytosol. 3-hydroxyacyl-[acyl-carrier-protein] dehydratase (n-C18:0) (EC 4.2.1.59), encoded by FZTC01000014_1_346 or FZTC01000015_1_914. KEGG R07764; MetaNetX MNXR94883.
- H+ + NADPH + 3-oxo-cis-vacc-11-enoyl-[acyl-carrier protein] <-> NADP + (R)-3-hydroxy-cis-vacc-11-enoyl-[acyl-carrier protein] in the cytosol. 3-oxoacyl-[acyl-carrier-protein] reductase (n-C18:1) (EC 1.1.1.100), encoded by FZTC01000017_1_190 or FZTC01000034_1_28.
- (R)-3-hydroxy-cis-vacc-11-enoyl-[acyl-carrier protein] -> H2O + trans-3-cis-11-vacceoyl-[acyl-carrier protein] in the cytosol. 3-hydroxyacyl-[acyl-carrier-protein] dehydratase (n-C18:1) (EC 4.2.1.59), encoded by FZTC01000014_1_346 or FZTC01000015_1_914.
- H+ + NADH + trans-3-cis-11-vacceoyl-[acyl-carrier protein] <-> NAD + Octadecenoyl-ACP in the cytosol. enoyl-[acyl-carrier-protein] reductase (NADH) (n-C18:1) (EC 1.3.1.9), encoded by FZTC01000017_1_367.

Genes: FZTC01000015_1_730, FZTC01000053_1_52, FZTC01000017_1_367, FZTC01000020_1_99, FZTC01000034_1_26, FZTC01000014_1_346, FZTC01000015_1_914, FZTC01000017_1_190, FZTC01000034_1_28